Amino acids and related molecules in Corynebacterium variabile NRRL B 4201
Subsystem of EMBL GEMs Corynebacterium variabile NRRL B 4201, a genome-scale metabolic model of Corynebacterium variabile NRRL B 4201. It holds 7 reactions and 5 genes.
The model file names no subsystems; reactions are grouped by the subsystem or pathway that their identifiers have in BiGG, VMH, KEGG or MetaCyc, so a group may be only a fragment of its pathway.

reaction | equation | compartment | EC | gene rule | PMID
Tetrahydrodipicolinate acetyltransferase | Acetyl-CoA + H2O + 2,3,4,5-Tetrahydrodipicolinate -> CoA + N Acetyl L 2 amino 6 oxopimelate | cytosol | 2.3.1.-, 2.3.1.89 | - | -
Acetyl L L diaminopimelate aminotransferase | L-Glutamate + N Acetyl L 2 amino 6 oxopimelate -> 2-Oxoglutarate + N6 Acetyl LL 2 6 diaminopimelate | cytosol | - | WP_030146042.1 | -
N6 acetyl LL 2 6 diaminoheptanedioate amidohydrolase | H2O + N6 Acetyl LL 2 6 diaminopimelate <-> LL-2,6-Diaminoheptanedioate + Acetate | cytosol | - | WP_030203239.1 | -
Ornithine transaminase | 2-Oxoglutarate + L Ornithine -> L-Glutamate + L-Glutamate 5-semialdehyde | cytosol | 2.6.1.13 | WP_081920486.1 | -
Arginase | L-Arginine + H2O -> Urea + L Ornithine | cytosol | 3.5.3.1 | - | -
Gamma glutamyltransferase | Reduced glutathione + H2O <-> Cys-Gly + L-Glutamate | extracellular space | 3.4.19, 3.4.19.13 | WP_052358365.1 | -
Imidazolonepropionase | H2O + 4-Imidazolone-5-propanoate -> N-Formimidoyl-L-glutamate | cytosol | 3.5.2, 3.5.2.7 | WP_030198880.1 | -

Genes: WP_030203239.1, WP_030146042.1, WP_052358365.1, WP_030198880.1, WP_081920486.1